One subsystem of 2014_09_17_model (marichards/methanococcus), a genome-scale metabolic model of an organism or community that the file does not name: 11 reactions and 9 genes.
The model file names no subsystems; reactions are grouped by the subsystem or pathway that their identifiers have in BiGG, VMH, KEGG or MetaCyc, so a group may be only a fragment of its pathway.

1. ATP:pantothenate 4'-phosphotransferase, EC 2.7.1.33
   ATP + PAN ⇌ ADP + 4-phosphopantothenate  (cytosol)
   Genes: mmp0398

2. phosphopantothenate-cysteine ligase, EC 6.3.2.5
   CTP + L-Cysteine + 4-phosphopantothenate → CMP + PPi + R-4'-Phosphopantothenoyl-L-cysteine  (cytosol)
   Genes: mmp0204 or mmp1606

3. N-[(R)-4'-Phosphopantothenoyl]-L-cysteine carboxy-lyase, EC 4.1.1.36
   H + R-4'-Phosphopantothenoyl-L-cysteine → CO2 + Phosphopantetheine  (cytosol)
   Genes: (mmp0204 or mmp1606) and (mmp0204 or mmp1606)

4. ATP:pantetheine-4'-phosphate adenylyltransferase, EC 2.7.7.3
   ATP + Phosphopantetheine ⇌ PPi + Dephospho-CoA  (cytosol)
   Genes: mmp1093

5. ATP:dephospho-CoA 3'-phosphotransferase, EC 2.7.1.24
   ATP + Dephospho-CoA → CoA + ADP  (cytosol)
   Genes: mmp1071 or mmp1282

6. (R)-4'-Phosphopantothenate:L-cysteine ligase, EC 6.3.2.5, 6.3.2.51
   ATP + L-Cysteine + 4-phosphopantothenate → PPi + R-4'-Phosphopantothenoyl-L-cysteine + AMP  (cytosol)
   Genes: mmp0204 or mmp1606

7. 2,3-Dihydroxy-3-methylbutanoate:NADP+ oxidoreductase (isomerizing), EC 1.1.1.86
   H + NADPH + ALCTT ⇌ NADP + 2_3-Dihydroxy-isovalerate  (cytosol)
   Genes: mmp0654

8. 2,3-Dihydroxy-3-methylbutanoate hydro-lyase, EC 4.2.1.9
   2_3-Dihydroxy-isovalerate → H2O + 3-Methyl-2-oxobutanoate  (cytosol)
   Genes: mmp0318

9. 5,10-Methylenetetrahydrofolate:3-methyl-2-oxobutanoate, EC 2.1.2.11
   H2O + 3-Methyl-2-oxobutanoate + 5-10-Methylenetetrahydrofolate → 2-Dehydropantoate + Tetrahydrofolate  (cytosol)
   Genes: unknown gene

10. (R)-Pantoate:NADP+ 2-oxidoreductase, EC 1.1.1.169
   NADP + Pantoate ⇌ H + NADPH + 2-Dehydropantoate  (cytosol)
   Genes: mmp0672 or mmp0654

11. CoA:apo-[acyl-carrier-protein] pantetheinephosphotransferase, EC 2.7.8.-, 2.7.8.7
   CoA + apo-ACP → ACP + Adenosine_3-5-bisphosphate  (cytosol)
   Genes: unknown gene

Subsystem: Pantothenate and CoA biosynthesis